One subsystem of Salmonella_SEED_model (Waschina/gapseqEval), a genome-scale metabolic model of an organism or community that the file does not name: 15 reactions and 15 genes.
The model file names no subsystems; reactions are grouped by the subsystem or pathway that their identifiers have in BiGG, VMH, KEGG or MetaCyc, so a group may be only a fragment of its pathway.

reaction | equation | compartment | EC | gene rule | PMID
NADPH:NAD+ oxidoreductase (B-specific) | NAD + NADPH <-> NADH + NADP | cytosol_0 | 1.6.1.1, 1.6.1.2, 1.6.1.3 | 6666666.524383.peg.4065 or 6666666.524383.peg.1654 | -
ATP:NAD+ 2'-phosphotransferase | ATP + NAD <-> NADP + ADP + H+ | cytosol_0 | 2.7.1.23 | 6666666.524383.peg.2697 | -
L aspartate oxygen oxidoreductase | O2 + L-Aspartate -> H2O2 + H+ + Iminoaspartate | cytosol_0 | 1.4.3.16 | 6666666.524383.peg.2661 | -
glycerone phosphate iminosuccinate alkyltransferase cyclizing | Glycerone-phosphate + Iminoaspartate -> 2 H2O + Phosphate + Quinolinate | cytosol_0 | 2.5.1.72 | 6666666.524383.peg.761 | -
Nicotinate nucleotide pyrophosphate phosphoribosyltransferase carboxylating | H+ + PRPP + Quinolinate -> CO2 + PPi + Nicotinate ribonucleotide | cytosol_0 | 2.4.2.19 | 6666666.524383.peg.109 | -
Nicotinate D-ribonucleotide phosphohydrolase | H2O + Nicotinate ribonucleotide -> Phosphate + Nicotinate D-ribonucleoside | cytosol_0 | 3.1.3.5 | 6666666.524383.peg.492 | -
Nicotinate D-ribonucleoside:orthophosphate ribosyltransferase | Phosphate + Nicotinate D-ribonucleoside <-> H+ + Niacin + Ribose 1-phosphate | cytosol_0 | 2.4.2.1 | 6666666.524383.peg.4509 | -
Nicotinate D ribonucleotide diphosphate phosphoribosyltransferase | PPi + Nicotinate ribonucleotide <-> PRPP + Niacin | cytosol_0 | 2.4.2.11 | 6666666.524383.peg.946 | -
N-Ribosylnicotinamide:orthophosphate ribosyltransferase | Phosphate + N-Ribosylnicotinamide <-> H+ + Nicotinamide + Ribose 1-phosphate | cytosol_0 | 2.4.2.1 | 6666666.524383.peg.4509 | -
Nicotinamide amidohydrolase | H2O + Nicotinamide -> NH3 + Niacin | cytosol_0 | 3.5.1.19, 3.5.1.4 | 6666666.524383.peg.1828 | -
ATP:nicotinamide-nucleotide adenylyltransferase | ATP + Nicotinate ribonucleotide <-> PPi + Deamido-NAD | cytosol_0 | 2.7.7.1, 2.7.7.18 | 6666666.524383.peg.660 or 6666666.524383.peg.660 | -
deamido NAD plus ammonia ligase AMP forming | ATP + NH3 + Deamido-NAD -> NAD + PPi + AMP + 2 H+ | cytosol_0 | 6.3.1.5, 6.3.5.1 | 6666666.524383.peg.1798 | -
Nicotinamide ribonucleotide phosphohydrolase | H2O + Nicotinamide ribonucleotide -> Phosphate + N-Ribosylnicotinamide | cytosol_0 | 3.1.3.5 | 6666666.524383.peg.492 or 6666666.524383.peg.4158 | -
ATP:N-ribosylnicotinamide 5'-phosphotransferase | ATP + N-Ribosylnicotinamide <-> ADP + H+ + Nicotinamide ribonucleotide | cytosol_0 | 2.7.1.22 | 6666666.524383.peg.4515 or 6666666.524383.peg.23 | -
ATP:nicotinamide-nucleotide adenylyltransferase | ATP + Nicotinamide ribonucleotide <-> NAD + PPi | cytosol_0 | 2.7.7.1, 2.7.7.18 | 6666666.524383.peg.4515 or 6666666.524383.peg.660 | -

Genes: 6666666.524383.peg.761, 6666666.524383.peg.492, 6666666.524383.peg.4158, 6666666.524383.peg.109, 6666666.524383.peg.1828, 6666666.524383.peg.660, 6666666.524383.peg.4509, 6666666.524383.peg.4515, 6666666.524383.peg.4065, 6666666.524383.peg.1654, 6666666.524383.peg.946, 6666666.524383.peg.23, 6666666.524383.peg.2697, 6666666.524383.peg.2661, 6666666.524383.peg.1798

Subsystem: Nicotinate and nicotinamide metabolism